YL58 (AGStecher/OMM12-Resource): L-aspartate degradation III (anaerobic)
Organism: Blautia producta
4 reactions and 4 genes.

1. L-Glutamate:ammonia ligase (ADP-forming), EC 6.3.1.2
   NH3 + ATP + L-Glutamate → Phosphate + H+ + ADP + L-Glutamine  (cytosol)
   Genes: QQQ91170_1 or QQQ91444_1

2. L-Aspartate ammonia-lyase, EC 4.3.1.1
   L-Aspartate → NH3 + Fumarate  (cytosol)
   Genes: QQQ93509_1 or QQQ93956_1

3. glutamine synthetase, putative, EC 6.3.1.2
   NH3 + ATP + Undecaprenyl-diphospho-N-acetylmuramoyl-(N-acetylglucosamine)-L-alanyl-D-glutamyl-L-lysyl-D-alanyl-D-alanine → Phosphate + H+ + ADP + Undecaprenyl-diphospho-N-acetylmuramoyl-(N-acetylglucosamine)-L-alanyl-D-glutaminyl-L-lysyl-D-alanyl-D-alanine  (cytosol)
   Genes: QQQ91170_1 or QQQ91444_1

4. glutamine synthetase, putative, EC 6.3.1.2
   NH3 + ATP + Undecaprenyl-diphospho-N-acetylmuramoyl--N-acetylglucosamine-L-ala-D-glu-meso-2-6-diaminopimeloyl-D-ala-D-ala → Phosphate + H+ + ADP + Undecaprenyl-diphospho-N-acetylmuramoyl-(N-acetylglucosamine)-L-alanyl-D-glutaminyl-meso-2,6-diaminopimeloyl-D-alanyl-D-alanine  (cytosol)
   Genes: QQQ91170_1 or QQQ91444_1

Genes: QQQ91170_1, QQQ91444_1, QQQ93509_1, QQQ93956_1